Serotonin and melatonin biosynthesis in Homo sapiens
Subsystem of blankName (QuantitativeBiology/ai-hackathon-humangem), a genome-scale metabolic model of Homo sapiens. It holds 20 reactions and 54 genes.

reaction | equation | compartment | EC | gene rule | PMID
L-tryptophan,tetrahydrobiopterin:oxygen oxidoreductase(5-hydroxylating) | O2 + tetrahydrobiopterin + tryptophan → 4alpha-hydroxytetrahydrobiopterin + 5-hydroxy-L-tryptophan | cytosol | 1.14.16.4 | TPH1 or TPH2 | -
5-Hydroxy-L-tryptophan decarboxy-lyase | 5-hydroxy-L-tryptophan + H+ → CO2 + serotonin | cytosol | 4.1.1.28 | DDC | 11513473
acetyl-CoA:aralkylamine N-acetyltransferase | acetyl-CoA + serotonin → CoA + H+ + N-acetyl-serotonin | cytosol | 2.3.1.87 | AANAT | -
S-adenosyl-L-homocysteine:N-acetylserotonin O-methyltransferase | N-acetyl-serotonin + SAM → H+ + melatonin + SAH | cytosol | 2.1.1.4 | ASMT | -
melatonin,NADPH---hemoprotein reductase:oxygen oxidoreductase | 6-hydroxymelatonin + H+ ⇌ hydroxide + melatonin | cytosol | 1.14.14.1 | CYP1B1 or CYP1A1 or CYP1A2 | 12044950
MAR04552 | hydroxide + melatonin ⇌ melatonin radical | cytosol | - | - | 12044950
MAR04553 | cyclic-3-hydroxymelatonin + H2O ⇌ hydroxide + melatonin radical | cytosol | - | - | 12044950
melatonin:oxygen 2,3-dioxygenase (indole-decyclizing) | melatonin + O2 → formyl-N-acetyl-5-methoxykynurenamine | cytosol | 1.13.11.52 | IDO1 or IDO2 | 12044950, 12044950
MAR04551 | 2 formyl-N-acetyl-5-methoxykynurenamine + H2O2 → CO2 + formate + H+ + 2 N-acetyl-5-methoxykynuramine | cytosol | - | - | 12044950
MAR04554 | 6-hydroxy-1,2,3,4-tetrahydro-beta-carboline + H2O ⇌ formaldehyde + serotonin | cytosol | - | - | 8891913
S-Adenosyl-L-methionine:amine N-methyltransferase | SAM + serotonin → H+ + N-methylserotonin + SAH | cytosol | 2.1.1.49 | INMT | -
S-Adenosyl-L-methionine:amine N-methyltransferase | N-methylserotonin + SAM ⇌ bufotenine + 2 H+ + SAH | cytosol | 2.1.1.49 | INMT | -
5-hydroxytryptamine:oxygen 2,3-dioxygenase (indole-decyclizing) | O2 + serotonin → formyl-5-hydroxykynurenamine | cytosol | 1.13.11.52 | IDO1 or IDO2 | -
5-Hydroxytryptamine:oxygen oxidoreductase(deaminating)(flavin-containing) | H2O + O2 + serotonin → 5-hydroxyindoleacetaldehyde + H+ + H2O2 + NH3 | cytosol | 1.4.3.4 | MAOB or MAOA | -
5-Hydroxyindoleacetaldehyde:NAD+ oxidoreductase | 5-hydroxyindoleacetaldehyde + H2O + NAD+ → 5-hydroxyindoleacetate + 2 H+ + NADH | cytosol | 1.2.1.3 | ALDH3A2 or ALDH2 or ALDH1B1 or ALDH9A1 or ALDH7A1 | 8155713, 8605195
S-Adenosyl-L-methionine:N-acetylserotonin O-methyltransferase | 5-hydroxyindoleacetate + SAM → 5-methoxyindoleacetate + H+ + SAH | cytosol | 2.1.1.4 | ASMT | -
5-hydroxyindoleacetaldehyde:oxygen oxidoreductase | 5-hydroxyindoleacetaldehyde + H2O + O2 → 5-hydroxyindoleacetate + H+ + H2O2 | cytosol | 1.2.3.1 | AOX1 | 11569919, 16143537
MAR04561 | 5-hydroxyindoleacetaldehyde + H+ + NADPH ⇌ 5-hydroxytryptophol + NADP+ | cytosol | 1.1.1.1 | ADHFE1 or ADH6 or ADH1A or ADH7 or ADH1B or ADH5 or ADH4 or ADH1C | 10336614, 10336614, 10336614
MAR04563 | 5-hydroxytryptophol + SAM → 5-methoxytryptophol + H+ + SAH | cytosol | 2.1.1.6 | COMT or LRRC51 | 7743212, 11821057
MAR04549 | 6-hydroxymelatonin-sulfate + H+ ⇌ 6-hydroxymelatonin + sulfite | cytosol | 2.8.2.- | NDST1 or UST or CHST10 or CHST8 or SULT4A1 or CHST5 or HS6ST1 or NDST4 or CHST4 or CHST7 or HS2ST1 or CHST9 or GAL3ST2 or NDST3 or NDST2 or HS6ST2 or SULT1B1 or CHST2 or GAL3ST3 or CHST6 or HS6ST3 or GAL3ST4 or SULT1C4 or SULT1C2 or SULT1A3 | -